Valine, leucine and isoleucine degradation in Kamptonema formosum PCC 6407
Subsystem of Oscillatoria_formosa_PCC_6407_net_KBase_model (jackmeersman/ComputationalBiologyResearch), a genome-scale metabolic model of Kamptonema formosum PCC 6407. It holds 4 reactions and 4 genes.
The model file names no subsystems; reactions are grouped by the subsystem or pathway that their identifiers have in BiGG, VMH, KEGG or MetaCyc, so a group may be only a fragment of its pathway.

1. Methylmalonyl CoA epimerase (rxn01996_c0), EC 5.1.99.1
   L-methylmalonyl-CoA <=> D-methylmalonyl-CoA  (cytosol_0)
   Genes: kb|g.32187.CDS.3450

2. 3-Methylbutanoyl-CoA:(acceptor) 2,3-oxidoreductase (rxn02866_c0), EC 1.3.8.4, 1.3.99.10, 1.3.99.3
   FADH2 + Dimethylacryloyl-CoA => FAD + H+ + Isovaleryl-CoA  (cytosol_0)
   Genes: kb|g.32187.CDS.314

3. L-Alanine:3-oxopropanoate aminotransferase (rxn02925_c0), EC 2.6.1.18
   L-Alanine + 3-Oxo-2-methylpropanoate <=> Pyruvate + L-3-Amino-isobutyrate  (cytosol_0)
   Genes: kb|g.32187.CDS.2449

4. (2S)-alpha-Leucine 2,3-aminomutase (rxn00807_c0), EC 5.4.3.7
   L-Leucine <=> L-beta-Leucine  (cytosol_0)
   Genes: kb|g.32187.CDS.5763

Genes: kb|g.32187.CDS.3450, kb|g.32187.CDS.314, kb|g.32187.CDS.2449, kb|g.32187.CDS.5763